A KEGG organism pathway
Organism: Alteromonas sp. RW2A1 (Prokaryotes > Bacteria > other Gammaproteobacteria > Alteromonas)
Genes are placed on KEGG's reference pathway by orthology. The organism may not use every step.

Reaction sequence 1:
1) D-Fructose 6-phosphate => D-Glucosamine 6-phosphate. L-Glutamine + D-Fructose 6-phosphate <=> L-Glutamate + D-Glucosamine 6-phosphate (R00768, EC 2.6.1.16). Catalysed by glutamine---fructose-6-phosphate transaminase (isomerizing): BM528_17095.
2) D-Glucosamine 6-phosphate => alpha-D-Glucosamine 1-phosphate. alpha-D-Glucosamine 1-phosphate <=> D-Glucosamine 6-phosphate (R02060, EC 5.4.2.10). Catalysed by phosphoglucosamine mutase: BM528_06055.
3) alpha-D-Glucosamine 1-phosphate => N-Acetyl-alpha-D-glucosamine 1-phosphate. Acetyl-CoA + alpha-D-Glucosamine 1-phosphate <=> CoA + N-Acetyl-alpha-D-glucosamine 1-phosphate (R05332, EC 2.3.1.157). Catalysed by bifunctional UDP-N-acetylglucosamine pyrophosphorylase / glucosamine-1-phosphate N-acetyltransferase: BM528_17110.
4) N-Acetyl-alpha-D-glucosamine 1-phosphate => UDP-N-acetyl-alpha-D-glucosamine. UTP + N-Acetyl-alpha-D-glucosamine 1-phosphate <=> Diphosphate + UDP-N-acetyl-alpha-D-glucosamine (R00416, EC 2.7.7.23). Catalysed by bifunctional UDP-N-acetylglucosamine pyrophosphorylase / glucosamine-1-phosphate N-acetyltransferase: BM528_17110.
5) UDP-N-acetyl-alpha-D-glucosamine => UDP-N-acetyl-3-(1-carboxyvinyl)-D-glucosamine. Phosphoenolpyruvate + UDP-N-acetyl-alpha-D-glucosamine <=> UDP-N-acetyl-3-(1-carboxyvinyl)-D-glucosamine + Orthophosphate (R00660, EC 2.5.1.7). Catalysed by UDP-N-acetylglucosamine 1-carboxyvinyltransferase: BM528_03795.
6) UDP-N-acetyl-3-(1-carboxyvinyl)-D-glucosamine => UDP-N-acetylmuramate. UDP-N-acetylmuramate + NAD+ <=> UDP-N-acetyl-3-(1-carboxyvinyl)-D-glucosamine + NADH + H+ (R03191, EC 1.3.1.98). Catalysed by UDP-N-acetylmuramate dehydrogenase: BM528_15770. Alternatively: UDP-N-acetylmuramate + NADP+ <=> UDP-N-acetyl-3-(1-carboxyvinyl)-D-glucosamine + NADPH + H+ (R03192, EC 1.3.1.98). Catalysed by UDP-N-acetylmuramate dehydrogenase: BM528_15770.

Reaction sequence 2:
1) D-Ribulose 5-phosphate => D-Arabinose 5-phosphate. D-Arabinose 5-phosphate <=> D-Ribulose 5-phosphate (R01530, EC 5.3.1.13). Catalysed by arabinose-5-phosphate isomerase: BM528_03755.
2) D-Arabinose 5-phosphate => 3-Deoxy-D-manno-octulosonate 8-phosphate. 3-Deoxy-D-manno-octulosonate 8-phosphate + Orthophosphate <=> Phosphoenolpyruvate + D-Arabinose 5-phosphate + H2O (R03254, EC 2.5.1.55). Catalysed by 2-dehydro-3-deoxyphosphooctonate aldolase (KDO 8-P synthase): BM528_07000.
3) 3-Deoxy-D-manno-octulosonate 8-phosphate => 3-Deoxy-D-manno-octulosonate. 3-Deoxy-D-manno-octulosonate 8-phosphate + H2O <=> 3-Deoxy-D-manno-octulosonate + Orthophosphate (R03350, EC 3.1.3.45). Catalysed by 3-deoxy-D-manno-octulosonate 8-phosphate phosphatase (KDO 8-P phosphatase): BM528_03750.
4) 3-Deoxy-D-manno-octulosonate => CMP-3-deoxy-D-manno-octulosonate. CTP + 3-Deoxy-D-manno-octulosonate <=> Diphosphate + CMP-3-deoxy-D-manno-octulosonate (R03351, EC 2.7.7.38). Catalysed by 3-deoxy-manno-octulosonate cytidylyltransferase (CMP-KDO synthetase): BM528_10350.

Reaction sequence 3:
1) alpha-D-Glucose => alpha-D-Glucose 6-phosphate. ATP + alpha-D-Glucose <=> ADP + alpha-D-Glucose 6-phosphate (R01786, EC 2.7.1.2). Catalysed by glucokinase: BM528_11125.
2) alpha-D-Glucose 6-phosphate => D-Glucose 1-phosphate. D-Glucose 1-phosphate <=> alpha-D-Glucose 6-phosphate (R00959, EC 5.4.2.2). Catalysed by phosphoglucomutase: BM528_06945.
3) D-Glucose 1-phosphate => UDP-glucose. UTP + D-Glucose 1-phosphate <=> Diphosphate + UDP-glucose (R00289, EC 2.7.7.9). Catalysed by UTP--glucose-1-phosphate uridylyltransferase: BM528_04265.

Reaction sequence 4:
1) alpha-D-Galactose => alpha-D-Galactose 1-phosphate. ATP + alpha-D-Galactose <=> ADP + alpha-D-Galactose 1-phosphate (R01092, EC 2.7.1.6). Catalysed by galactokinase: BM528_01090.
2) alpha-D-Galactose 1-phosphate => UDP-alpha-D-galactose. UDP-glucose + alpha-D-Galactose 1-phosphate <=> D-Glucose 1-phosphate + UDP-alpha-D-galactose (R00955, EC 2.7.7.12). Catalysed by UDPglucose--hexose-1-phosphate uridylyltransferase: BM528_01085.

Reaction sequence 5 (genes listed for only part of it):
1) Sedoheptulose 7-phosphate <=> D-glycero-beta-D-manno-Heptose 7-phosphate (R05645, EC 5.3.1.28). Catalysed by D-sedoheptulose 7-phosphate isomerase: BM528_01585, BM528_09855, BM528_14300.
2) D-glycero-beta-D-manno-Heptose 7-phosphate => D-glycero-beta-D-manno-Heptose 1,7-bisphosphate. ATP + D-glycero-beta-D-manno-Heptose 7-phosphate <=> ADP + D-glycero-beta-D-manno-Heptose 1,7-bisphosphate (R05646, EC 2.7.1.167). Catalysed by D-beta-D-heptose 7-phosphate kinase / D-beta-D-heptose 1-phosphate adenosyltransferase: BM528_13115.
3) D-glycero-beta-D-manno-Heptose 1,7-bisphosphate => D-glycero-beta-D-manno-Heptose 1-phosphate. D-glycero-beta-D-manno-Heptose 1,7-bisphosphate + H2O <=> D-glycero-beta-D-manno-Heptose 1-phosphate + Orthophosphate (R05647, EC 3.1.3.82). Catalysed by D-glycero-D-manno-heptose 1,7-bisphosphate phosphatase: BM528_01390, BM528_10140.
4) D-glycero-beta-D-manno-Heptose 1-phosphate => ADP-D-glycero-beta-D-manno-heptose. ATP + D-glycero-beta-D-manno-Heptose 1-phosphate <=> Diphosphate + ADP-D-glycero-beta-D-manno-heptose (R05644, EC 2.7.7.70). Catalysed by D-beta-D-heptose 7-phosphate kinase / D-beta-D-heptose 1-phosphate adenosyltransferase: BM528_13115.
5) ADP-D-glycero-beta-D-manno-heptose => ADP-L-glycero-beta-D-manno-heptose. Reaction R05176. No gene is listed for this step.

Reaction sequence 6 (genes listed for only part of it):
1) D-Glucose 1-phosphate => dTDP-glucose. dTTP + D-Glucose 1-phosphate <=> Diphosphate + dTDP-glucose (R02328, EC 2.7.7.24). Catalysed by glucose-1-phosphate thymidylyltransferase: BM528_15875.
2) dTDP-glucose => dTDP-4-oxo-6-deoxy-D-glucose. dTDP-glucose <=> dTDP-4-oxo-6-deoxy-D-glucose + H2O (R06513, EC 4.2.1.46). Catalysed by dTDP-glucose 4,6-dehydratase: BM528_15880.
3) dTDP-4-oxo-6-deoxy-D-glucose => dTDP-4-dehydro-beta-L-rhamnose. Reaction R06514. No gene is listed for this step.
4) dTDP-4-dehydro-beta-L-rhamnose => dTDP-L-rhamnose. Reaction R02777. No gene is listed for this step.

Reaction sequence 7 (genes listed for only part of it):
1) Sedoheptulose 7-phosphate <=> D-glycero-alpha-D-manno-Heptose 7-phosphate (R09769, EC 5.3.1.28). Catalysed by D-sedoheptulose 7-phosphate isomerase: BM528_01585, BM528_09855, BM528_14300.
2) D-glycero-alpha-D-manno-Heptose 7-phosphate => D-glycero-alpha-D-manno-Heptose 1,7-bisphosphate. Reaction R09770. No gene is listed for this step.
3) D-glycero-alpha-D-manno-Heptose 1,7-bisphosphate => D-glycero-alpha-D-manno-Heptose 1-phosphate. D-glycero-alpha-D-manno-Heptose 1,7-bisphosphate + H2O <=> D-glycero-alpha-D-manno-Heptose 1-phosphate + Orthophosphate (R09771, EC 3.1.3.83). Catalysed by D-glycero-D-manno-heptose 1,7-bisphosphate phosphatase: BM528_01390, BM528_10140.
4) D-glycero-alpha-D-manno-Heptose 1-phosphate => GDP-D-glycero-alpha-D-manno-heptose. Reaction R09772. No gene is listed for this step.

Reaction sequence 8 (genes listed for only part of it):
1) D-Mannose => D-Mannose 6-phosphate. Reaction R01326. No gene is listed for this step.
2) D-Mannose 6-phosphate <=> D-Mannose 1-phosphate (R01818, EC 5.4.2.8). Catalysed by phosphomannomutase: BM528_15905.
3) D-Mannose 1-phosphate => GDP-mannose. GTP + D-Mannose 1-phosphate <=> Diphosphate + GDP-mannose (R00885, EC 2.7.7.13). Catalysed by mannose-1-phosphate guanylyltransferase: BM528_09845; mannose-1-phosphate guanylyltransferase: BM528_15895.

Further reactions:
* UDP-N-acetyl-alpha-D-glucosamine => UDP-2-acetamido-2,6-dideoxy-beta-L-arabino-hexos-4-ulose. UDP-N-acetyl-alpha-D-glucosamine <=> UDP-2-acetamido-2,6-dideoxy-beta-L-arabino-hexos-4-ulose + H2O (R09697, EC 4.2.1.115). Catalysed by UDP-N-acetylglucosamine 4,6-dehydratase: BM528_09795.
* Pseudaminic acid => CMP-pseudaminic acid. Pseudaminic acid + CTP <=> CMP-pseudaminic acid + Diphosphate (R09843, EC 2.7.7.81). Catalysed by pseudaminic acid cytidylyltransferase: BM528_09805.
* 1,6-Anhydro-N-acetyl-beta-muramate => N-Acetylmuramic acid 6-phosphate. ATP + 1,6-Anhydro-N-acetyl-beta-muramate + H2O <=> ADP + N-Acetylmuramic acid 6-phosphate (R12755, EC 2.7.1.170). Catalysed by anhydro-N-acetylmuramic acid kinase: BM528_14490.
* UDP-glucuronate <=> UDP-D-galacturonate (R01385, EC 5.1.3.6). Catalysed by UDP-glucuronate 4-epimerase: BM528_12905.
* UDP-glucose <=> UDP-alpha-D-galactose (R00291, EC 5.1.3.2). Catalysed by UDP-glucose 4-epimerase: BM528_04250, BM528_09870.
* D-Glucose 1-phosphate => ADP-glucose. ATP + D-Glucose 1-phosphate <=> Diphosphate + ADP-glucose (R00948, EC 2.7.7.27). Catalysed by glucose-1-phosphate adenylyltransferase: BM528_06480, BM528_17085.
* alpha-D-Glucose 6-phosphate <=> D-Fructose 6-phosphate (R13199, EC 5.3.1.9). Catalysed by glucose-6-phosphate isomerase: BM528_14170.
* D-Fructose => D-Fructose 6-phosphate. ATP + D-Fructose <=> ADP + D-Fructose 6-phosphate (R00760, EC 2.7.1.4). Catalysed by fructokinase: BM528_16670.

This pathway is Biosynthesis of nucleotide sugars - Alteromonas sp. RW2A1.
KEGG pathway altr01250
Class: Pathway map

Modules complete in this genome:
* CMP-KDO biosynthesis, ribulose-5P => CMP-KDO (M00063)
* UDP-Glc biosynthesis, Glc => UDP-Glc (M00549)
* UDP-Gal biosynthesis, Gal => UDP-Gal (M00554)
* UDP-GlcNAc biosynthesis, prokaryotes, Fru-6P => UDP-GlcNAc (M00909)
* UDP-MurNAc biosynthesis, Fru-6P => UDP-MurNAc (M00995)
